output_orthofinder_from_ec042 (PaulineGHG/aucomana): gluconeogenesis II (Methanobacterium thermoautotrophicum)
Organism: an organism or community that the file does not name
9 reactions and 12 genes.

1. enolase (2PGADEHYDRAT-RXN)
   2-phospho-D-glycerate ⇌ H2O + phosphoenolpyruvate  (cytosol)
   Genes: c3344

2. phosphoenolpyruvate carboxylase (PEPCARBOX-RXN)
   phosphoenolpyruvate + hydrogencarbonate → phosphate + oxaloacetate  (cytosol)
   Genes: c4915

3. pyruvate kinase I (PEPDEPHOS-RXN)
   phosphoenolpyruvate + ADP + H+ → pyruvate + ATP  (cytosol)
   Genes: (c2268) or (c2071)

4. phosphoenolpyruvate synthase (pyruvate, water dikinase (PEP synthase) (PEPSYNTH-RXN)
   H2O + ATP + pyruvate ⇌ 2 H+ + phosphate + phosphoenolpyruvate + AMP  (cytosol)
   Genes: c2098

5. phosphoglycerate mutase 2 (3PGAREARR-RXN)
   2-phospho-D-glycerate ⇌ 3-phospho-D-glycerate  (cytosol)
   Genes: (c4438) or (c5482)

6. fructose-bisphosphate aldolase class 2 (F16ALDOLASE-RXN)
   β-D-fructose 1,6-bisphosphate ⇌ glycerone phosphate + D-glyceraldehyde 3-phosphate  (cytosol)
   Genes: (c3503) or (c2623)

7. triosephosphate isomerase (TRIOSEPISOMERIZATION-RXN)
   D-glyceraldehyde 3-phosphate ⇌ glycerone phosphate  (cytosol)
   Genes: c4871

8. glucose-6-phosphate isomerase (PGLUCISOM-RXN)
   D-glucopyranose 6-phosphate ⇌ β-D-fructofuranose 6-phosphate  (cytosol)
   Genes: c4991

9. carbonic anhydrase 2 (RXN0-5224)
   hydrogencarbonate + H+ ⇌ CO2 + H2O  (cytosol)
   Genes: c0155